One subsystem of Lactobacillus brevis ATCC 14869 (Tjmoutinho/Lactobacillus), a genome-scale metabolic model of Levilactobacillus brevis ATCC 14869 = DSM 20054: 9 reactions and 13 genes.
The model file names no subsystems; reactions are grouped by the subsystem or pathway that their identifiers have in BiGG, VMH, KEGG or MetaCyc, so a group may be only a fragment of its pathway.

1. alpha,alpha-Trehalose:orthophosphate beta-D-glucosyltransferase, EC 2.4.1.64
   Phosphate + TRHL <-> D-Glucose + beta-D-Glucose 1-phosphate  (cytosol)
   Genes: (649758_._3_._peg_._1854 or 649758_._3_._peg_._874) and 649758_._3_._peg_._1854

2. Maltose:phosphate 1-beta-D-glucosyltransferase, EC 2.4.1.8
   Phosphate + Maltose <-> D-Glucose + beta-D-Glucose 1-phosphate  (cytosol)
   Genes: (649758_._3_._peg_._1854 or 649758_._3_._peg_._874) and 649758_._3_._peg_._1854

3. Maltodextrin glucosidase (maltotriose), EC 2.4.1.8, 3.2.1.20
   H2O + Amylotriose <-> D-Glucose + Maltose  (cytosol)
   Genes: 649758_._3_._peg_._483

4. Dextrin 6-alpha-D-glucanohydrolase, EC 3.2.1.33
   H2O + Starch <-> D-Glucose + Amylose  (cytosol)
   Genes: 649758_._3_._peg_._1419 or 649758_._3_._peg_._1956 or 649758_._3_._peg_._859

5. alpha,alpha-Trehalose glucohydrolase, EC 3.2.1.28
   H2O + TRHL <-> 2 D-Glucose  (cytosol)
   Genes: 649758_._3_._peg_._805

6. maltose glucohydrolase, EC 3.2.1.20
   H2O + Maltose -> 2 D-Glucose  (cytosol)
   Genes: 649758_._3_._peg_._483 or (649758_._3_._peg_._2022 or 649758_._3_._peg_._804)

7. beta-D-Glucose 1-phosphate 1,6-phosphomutase, EC 5.4.2.6
   beta-D-Glucose 1-phosphate <-> beta-D-Glucose 6-phosphate  (cytosol)
   Genes: (649758_._3_._peg_._1053 or 649758_._3_._peg_._664) or (649758_._3_._peg_._1053 or 649758_._3_._peg_._664)

8. cellobiose glucohydrolase, EC 3.2.1.21
   H2O + CELB -> 2 beta-D-Glucose  (cytosol)
   Genes: 649758_._3_._peg_._1457 or 649758_._3_._peg_._2305

9. cellobiose glucohydrolase, EC 3.2.1.21, 3.2.1.74
   H2O + CELB -> 2 D-Glucose  (cytosol)
   Genes: 649758_._3_._peg_._1457 or 649758_._3_._peg_._2305

Genes: 649758_._3_._peg_._483, 649758_._3_._peg_._2022, 649758_._3_._peg_._804, 649758_._3_._peg_._1854, 649758_._3_._peg_._874, 649758_._3_._peg_._1457, 649758_._3_._peg_._2305, 649758_._3_._peg_._1053, 649758_._3_._peg_._664, 649758_._3_._peg_._1419, 649758_._3_._peg_._1956, 649758_._3_._peg_._859, 649758_._3_._peg_._805

Subsystem: Starch and sucrose metabolism